Organism: Mus musculus
Category: Metabolic
Propagated by homology from PW018876

Description
A triglyceride (TG, triacylglycerol, TAG, or triacylglyceride) is an ester derived from glycerol and three fatty acids. Triglycerides are the main constituents of body fat in humans and other animals, as well as vegetable fat. They are also present in the blood to enable the bidirectional transference of adipose fat and blood glucose from the liver, and are a major component of human skin oils. (Wikipedia) De novo biosynthesis of triglycerides is also known as the phosphatidic acid pathway, and it is mainly associated with the liver and adipose tissue. All membrane-localized enzymes are coloured dark green in the image. First, dihydroxyacetone phosphate (or glycerone phosphate) from glycolysis is used by the cytosolic enzyme glycerol-3-phosphate dehydrogenase [NAD(+)] to synthesize sn-glycerol 3-phosphate. Second, the mitochondrial outer membrane enzyme glycerol-3-phosphate acyltransferase esterifies an acyl-group to the sn-1 position of sn-glycerol 3-phosphate to form 1-acyl-sn-glycerol 3-phosphate (lysophosphatidic acid or LPA). The next three steps are localized to the endoplasmic reticulum membrane. The enzyme 1-acyl-sn-glycerol-3-phosphate acyltransferase converts LPA into phosphatidic acid (1,2-diacyl-sn-glycerol 3-phosphate) by esterifying an acyl-group to the sn-2 position of the glycerol backbone. Next, magnesium-dependent phosphatidate phosphatase catalyzes the conversion of phosphatidic acid into diacylglycerol. Last, the enzyme diacylglycerol O-acyltransferase synthesizes triacylglycerol from diacylglycerol and a fatty acyl-CoA.

Reactions among these elements
1. Dihydroxyacetone phosphate + NADH => Glycerol 3-phosphate + NAD; catalyst: Glycerol-3-phosphate dehydrogenase [NAD(+)], cytoplasmic (Gpd1)
2. LysoPA(16:0/0:0) + Arachidonyl-CoA => Coenzyme A + PA(16:0/20:4(5Z,8Z,11Z,14Z)); catalyst: 1-Acyl-sn-glycerol-3-phosphate acyltransferase (Agpat2)
3. PA(16:0/20:4(5Z,8Z,11Z,14Z)) + Water => DG(16:0/20:4(5Z,8Z,11Z,14Z)/0:0) + Phosphate; catalyst: Phosphatidate phosphatase (Lpin1)
4. DG(16:0/20:4(5Z,8Z,11Z,14Z)/0:0) + Myristoleoyl-CoA => TG(16:0/20:4(5Z,8Z,11Z,14Z)/14:1(9Z)) + Coenzyme A; catalyst: Diacylglycerol O-acyltransferase

Proteins
Glycerol-3-phosphate dehydrogenase [NAD(+)], cytoplasmic (Gpd1, P13707)

Metabolites
Arachidonyl-CoA; Coenzyme A; DG(16:0/20:4(5Z,8Z,11Z,14Z)/0:0); Dihydroxyacetone phosphate; Glycerol 3-phosphate; Hydrogen Ion; LysoPA(16:0/0:0); Myristoleoyl-CoA; NAD; NADH; PA(16:0/20:4(5Z,8Z,11Z,14Z)); Phosphate; TG(16:0/20:4(5Z,8Z,11Z,14Z)/14:1(9Z)); Water

Pathway: De Novo Triacylglycerol Biosynthesis TG(16:0/20:4(5Z,8Z,11Z,14Z)/14:1(9Z)) (PW134504)